adenine and adenosine salvage II in an organism or community that the file does not name
Subsystem of B_producta (DriesClose/Validation-PaRMMoSaHN), a genome-scale metabolic model of an organism or community that the file does not name. It holds 6 reactions and 5 genes.

1. Adenosine ribohydrolase (rxn00927_c0), EC 3.2.2.1
   H2O + Adenosine => Adenine + D-Ribose  (cytosol)
   Genes: OCPOBL_10760 or OCPOBL_10770

2. AMP:diphosphate phospho-D-ribosyltransferase (rxn00139_c0), EC 2.4.2.8
   PRPP + Adenine => PPi + H+ + AMP  (cytosol)
   Genes: OCPOBL_10820 or OCPOBL_27605

3. Adenosine ribohydrolase (rxn15162_c0), EC 3.2.2.1
   H2O + Adenosine <=> Adenine + beta-D-Ribofuranose  (cytosol)
   Genes: OCPOBL_10760 or OCPOBL_10770

4. GMP:diphosphate 5-phospho-alpha-D-ribosyltransferase (rxn00915_c0), EC 2.4.2.22
   PRPP + Guanine => PPi + H+ + GMP  (cytosol)
   Genes: OCPOBL_10820 or OCPOBL_27605 or OCPOBL_27870

5. 1-(5'-Phosphoribosyl)-5-amino-4-imidazolecarboxamide:pyrophosphate phosphoribosyltransferase (rxn03039_c0), EC 2.4.2.7
   PRPP + 5-Amino-4-imidazolecarboxyamide => PPi + H+ + AICAR  (cytosol)
   Genes: OCPOBL_10820

6. adenine phosphoribosyltransferase (rxn12778_c0), EC 2.4.2.7
   PPi + H+ + AICAR <=> PRPP + C04051  (cytosol)
   Genes: OCPOBL_10820